Valine, leucine, and isoleucine metabolism in an organism or community that the file does not name
Subsystem of microbacterium_CSC_031_model annotated_curated (pnnl-predictive-phenomics/concerto), a genome-scale metabolic model of an organism or community that the file does not name. It holds 20 reactions.
The model file names no subsystems; reactions are grouped by the subsystem or pathway that their identifiers have in BiGG, VMH, KEGG or MetaCyc, so a group may be only a fragment of its pathway.

- (S)-3-Hydroxyisobutyryl-CoA [C_c] + H2O [cytosol] → 3-Hydroxy-2-methylpropanoate [C_c] + Coenzyme A [C_c] + H+ [cytosol]. 3-hydroxyisobutyryl-CoA hydrolase (EC 3.1.2.4), no gene assigned.
- 2 Isobutyryl-CoA [C_c] + O2 [cytosol] → 2 2-Methylprop-2-enoyl-CoA [C_c] + 2 H2O [cytosol]. Acyl CoA dehydrogenase  isobutyryl CoA (EC 1.3.99.2), no gene assigned.
- (R)-2,3-Dihydroxy-3-methylbutanoate [C_c] → 3-Methyl-2-oxobutanoate [C_c] + H2O [cytosol]. Dihydroxy-acid dehydratase (2,3-dihydroxy-3-methylbutanoate) (EC 4.2.1.9), no gene assigned.
- 3-Methyl-2-oxobutanoate [C_c] + Acetyl-CoA [C_c] + H2O [cytosol] → 3-Carboxy-3-hydroxy-4-methylpentanoate [C_c] + Coenzyme A [C_c] + H+ [cytosol]. 2-isopropylmalate synthase (EC 2.3.3.13), no gene assigned.
- 2-Isopropylmaleate [C_c] + H2O [cytosol] ⇌ 3-Carboxy-3-hydroxy-4-methylpentanoate [C_c]. 2-isopropylmalate hydratase (EC 4.2.1.33), no gene assigned.
- 2-Oxoglutarate + L-Valine ⇌ 3-Methyl-2-oxobutanoate + L-Glutamate in the C_c. Valine transaminase (EC 2.6.1.42, 2.6.1.6), no gene assigned.
- 3-Methyl-2-oxobutanoate + L-Alanine ⇌ Pyruvate + L-Valine in the C_c. Valine-pyruvate aminotransferase (EC 2.6.1.66), no gene assigned.
- 2-Oxobutanoate [C_c] + H+ [cytosol] + Pyruvate [C_c] → (S)-2-Aceto-2-hydroxybutanoate [C_c] + CO2 [C_c]. 2-aceto-2-hydroxybutanoate synthase (EC 2.2.1.6), no gene assigned.
- (S)-2-Aceto-2-hydroxybutanoate [C_c] + H+ [cytosol] + Nicotinamide adenine dinucleotide phosphate - reduced [cytosol] ⇌ (R)-2,3-Dihydroxy-3-methylpentanoate [C_c] + Nicotinamide adenine dinucleotide phosphate [cytosol]. Ketol-acid reductoisomerase (2-Acetolactate) (EC 1.1.1.86), no gene assigned.
- (R)-2,3-Dihydroxy-3-methylpentanoate [C_c] → (S)-3-Methyl-2-oxopentanoate [C_c] + H2O [cytosol]. Dihydroxy-acid dehydratase (2,3-dihydroxy-3-methylpentanoate) (EC 4.2.1.9), no gene assigned.
- 2-Oxoglutarate + L-Isoleucine ⇌ (S)-3-Methyl-2-oxopentanoate + L-Glutamate in the C_c. Isoleucine transaminase (EC 2.6.1.42), no gene assigned.
- 2-Oxoglutarate + L-Leucine ⇌ 4-Methyl-2-oxopentanoate + L-Glutamate in the C_c. Leucine transaminase (EC 2.6.1.42, 2.6.1.6, 2.6.1.67), no gene assigned.
- H+ [cytosol] + 2 Pyruvate [C_c] → (S)-2-Acetolactate [C_c] + CO2 [C_c]. Acetolactate synthase (EC 2.2.1.6), no gene assigned.
- (R)-2,3-Dihydroxy-3-methylbutanoate [C_c] + Nicotinamide adenine dinucleotide phosphate [cytosol] ⇌ (S)-2-Acetolactate [C_c] + H+ [cytosol] + Nicotinamide adenine dinucleotide phosphate - reduced [cytosol]. Ketol-acid reductoisomerase (2,3-dihydroxy-3-methylbutanoate) (EC 1.1.1.383, 1.1.1.86), no gene assigned.
- 3-Carboxy-2-hydroxy-4-methylpentanoate [C_c] + Nicotinamide adenine dinucleotide [C_c] → 3-Carboxy-4-methyl-2-oxopentanoate [C_c] + H+ [cytosol] + Nicotinamide adenine dinucleotide - reduced [C_c]. 3-isopropylmalate dehydrogenase (EC 1.1.1.85), no gene assigned.
- 3-Carboxy-4-methyl-2-oxopentanoate [C_c] + H+ [cytosol] → 4-Methyl-2-oxopentanoate [C_c] + CO2 [C_c]. 2-Oxo-4-methyl-3-carboxypentanoate decarboxylation (EC 1.1.1.85), no gene assigned.
- 3-Carboxy-2-hydroxy-4-methylpentanoate [C_c] ⇌ 2-Isopropylmaleate [C_c] + H2O [cytosol]. 3-isopropylmalate dehydratase (EC 4.2.1.33), no gene assigned.
- 2-Methyl-3-oxopropanoate + Coenzyme A + Nicotinamide adenine dinucleotide → CO2 + Nicotinamide adenine dinucleotide - reduced + Propanoyl-CoA in the C_c. Methylmalonate semialdehyde dehydrogenase (EC 1.2.1.27), no gene assigned.
- L-Threonine → 2-Oxobutanoate + Ammonium in the C_c. L-threonine deaminase (EC 4.3.1.19), no gene assigned.
- 2-Oxobutanoate + Hydroxy ethyl Thiamin diphosphate → (S)-2-Aceto-2-hydroxybutanoate + Thiamine diphosphate in the C_c. Isoleucine biosynthesi step i, no gene assigned.